Starch and sucrose metabolism in an organism or community that the file does not name
Subsystem of Escherichia_39 (cgj-tang/MAMBO_MCMC_run), a genome-scale metabolic model of an organism or community that the file does not name. It holds 13 reactions and 11 genes.
The model file names no subsystems; reactions are grouped by the subsystem or pathway that their identifiers have in BiGG, VMH, KEGG or MetaCyc, so a group may be only a fragment of its pathway.

1. Maltose-6'-phosphate 6-phosphoglucohydrolase (rxn00607_c0), EC 3.2.1.122
   H2O + maltose-6-phosphate -> D-Glucose + D-glucose-6-phosphate  (cytosol_0)
   Genes: kb|g.2943.peg.4593

2. Amylomaltase (maltotriose) (rxn08126_c0), EC 2.4.1.25, 2.4.1.8, 3.2.1.20
   Maltose + Amylotriose <-> D-Glucose + Maltotetraose  (cytosol_0)
   Genes: kb|g.2943.peg.5323

3. alpha,alpha-Trehalose glucohydrolase (rxn00007_c0), EC 3.2.1.28
   H2O + TRHL <-> 2 D-Glucose  (cytosol_0)
   Genes: (kb|g.2943.peg.4147) or (kb|g.2943.peg.3122)

4. alpha,alpha-Trehalose-6-phosphate phosphoglucohydrolase (rxn00606_c0), EC 3.2.1.122, 3.2.1.93
   H2O + Trehalose 6-phosphate <-> D-Glucose + D-glucose-6-phosphate  (cytosol_0)
   Genes: kb|g.2943.peg.2982

5. Amylomaltase (maltotetraose) (rxn08127_c0), EC 2.4.1.25, 2.4.1.8, 3.2.1.20
   Maltose + Maltotetraose <-> D-Glucose + Maltopentaose  (cytosol_0)
   Genes: kb|g.2943.peg.5323

6. Amylomaltase (maltopentaose) (rxn08128_c0), EC 2.4.1.25, 2.4.1.8, 3.2.1.20
   Maltose + Maltopentaose <-> D-Glucose + Maltohexaose  (cytosol_0)
   Genes: kb|g.2943.peg.5323

7. alpha,alpha-Trehalose:orthophosphate beta-D-glucosyltransferase (rxn01966_c0), EC 2.4.1.64
   Phosphate + H+ + TRHL <-> D-Glucose + beta-D-Glucose 1-phosphate  (cytosol_0)
   Genes: (kb|g.2943.peg.2137) and (kb|g.2943.peg.2137)

8. Maltose:orthophosphate 1-beta-D-glucosyltransferase (rxn01132_c0), EC 2.4.1.8
   Phosphate + H+ + Maltose <-> D-Glucose + beta-D-Glucose 1-phosphate  (cytosol_0)
   Genes: (kb|g.2943.peg.2137) and (kb|g.2943.peg.2137)

9. beta-D-Glucose 1-phosphate 1,6-phosphomutase (rxn01967_c0), EC 5.4.2.6
   beta-D-Glucose 1-phosphate <-> beta-D-Glucose 6-phosphate  (cytosol_0)
   Genes: kb|g.2943.peg.2777

10. beta-D-Glucoside glucohydrolase (rxn00020_c0), EC 3.2.1.21
   H2O + CELB -> 2 beta-D-Glucose  (cytosol_0)
   Genes: kb|g.2943.peg.2440

11. ATP:alpha-D-glucose-1-phosphate adenyltransferase (rxn00695_c0), EC 2.7.7.27
   ATP + Glucose-1-phosphate <-> PPi + ADPglucose  (cytosol_0)
   Genes: (kb|g.2943.peg.5599) and unknown gene

12. Trehalose-6-phosphate phosphohydrolase (rxn02004_c0), EC 3.1.3.12
   H2O + Trehalose 6-phosphate -> Phosphate + H+ + TRHL  (cytosol_0)
   Genes: kb|g.2943.peg.2410

13. alpha-D-Glucoside glucohydrolase (rxn00022_c0), EC 3.2.1.20
   H2O + Maltose -> 2 D-Glucose  (cytosol_0)
   Genes: kb|g.2943.peg.298

Genes: kb|g.2943.peg.4593, kb|g.2943.peg.5323, kb|g.2943.peg.2440, kb|g.2943.peg.4147, kb|g.2943.peg.3122, kb|g.2943.peg.2982, kb|g.2943.peg.2777, kb|g.2943.peg.5599, kb|g.2943.peg.2410, kb|g.2943.peg.2137, kb|g.2943.peg.298